One subsystem of SRR9275158.asm1 (Gibbons-Lab/2021_microbiome_course_data), a genome-scale metabolic model of an organism or community that the file does not name: 4 reactions and 3 genes.
The model file names no subsystems; reactions are grouped by the subsystem or pathway that their identifiers have in BiGG, VMH, KEGG or MetaCyc, so a group may be only a fragment of its pathway.

1. Geranylgeranyltranstransferase, EC 2.5.1.81
   Geranylgeranyl diphosphate + Isopentenyl diphosphate → All trans Pentaprenyl diphosphate + Diphosphate  (cytosol)
   Genes: k141_157_17 or k141_68_39

2. Trans pentaprenyltranstransferase, EC 2.5.1.-
   Isopentenyl diphosphate + All trans Pentaprenyl diphosphate → All trans Hexaprenyl diphosphate + Diphosphate  (cytosol)
   Genes: k141_157_17

3. MECDPDH4E
   2-C-methyl-D-erythritol 2,4-cyclodiphosphate + Reduced ferredoxin + H+ ⇌ Oxidized ferredoxin + 1-hydroxy-2-methyl-2-(E)-butenyl 4-diphosphate + H2O  (cytosol)
   Genes: k141_101_25

4. 2C-methyl-D-erythritol 2,4 cyclodiphosphate dehydratase
   2-C-methyl-D-erythritol 2,4-cyclodiphosphate + NADPH → 1-hydroxy-2-methyl-2-(E)-butenyl 4-diphosphate + H2O + NADP+  (cytosol)
   Genes: k141_101_25

Subsystem: Terpenoid backbone biosynthesis